One subsystem of Path2Models BMID000000141840, a genome-scale metabolic model of Thermofilum pendens (strain Hrk 5): 12 reactions and 6 genes.
The model assigns no subsystems; reactions are grouped by the KEGG pathway of their KEGG reaction, so a group may be only a fragment of its pathway. Arrows are two-way because the pipeline did not curate directions.

- (6R)-5,10-methylenetetrahydrofolate + dUMP ⇌ dTMP + dihydrofolate(2-) in the intracellular. 5,10-Methylenetetrahydrofolate:dUMP C-methyltransferase (EC 2.1.1.45), encoded by TPEN_RS04890 [Tpen_0948].
- H(+) + ATP + 5-Formyltetrahydrofolate ⇌ H(+) + (6R)-5,10-methenyltetrahydrofolate + ADP + phosphate in the intracellular. 5-Formyltetrahydrofolate cyclo-ligase (ADP-forming) (EC 6.3.3.2), encoded by TPEN_RS00500 [Tpen_0101] or TPEN_RS05195 [Tpen_1007].
- (6R)-5,10-methylenetetrahydrofolate + NAD(+) ⇌ NADH(2-) + (6R)-5,10-methenyltetrahydrofolate in the intracellular. 5,10-methylenetetrahydrofolate:NAD+ oxidoreductase (EC 1.5.1.15, 1.5.1.5), no gene assigned.
- H2O + (6R)-5,10-methenyltetrahydrofolate ⇌ H(+) + 10-formyltetrahydrofolate(2-) in the intracellular. 5,10-Methenyltetrahydrofolate 5-hydrolase (decyclizing) (EC 3.5.4.9, 6.3.4.3), no gene assigned.
- H2O + 10-formyltetrahydrofolate(2-) ⇌ H(+) + formate + (6S)-5,6,7,8-tetrahydrofolate in the intracellular. 10-Formyltetrahydrofolate amidohydrolase (EC 3.5.1.10), no gene assigned.
- ATP + formate + (6S)-5,6,7,8-tetrahydrofolate ⇌ 10-formyltetrahydrofolate(2-) + ADP + phosphate in the intracellular. Formate:tetrahydrofolate ligase (ADP-forming) (EC 3.5.4.9, 6.3.4.3), no gene assigned.
- L-methionine zwitterion + (6S)-5,6,7,8-tetrahydrofolate ⇌ homocysteine zwitterion + 5-methyltetrahydrofolate(2-) in the intracellular. 5-Methyltetrahydrofolate:L-homocysteine S-methyltransferase (EC 2.1.1.13, 2.1.1.14), encoded by TPEN_RS09270 [Tpen_1819] or MetaCyc_GHSG_1267_MONOMER or MetaCyc_GHSG_1524_MONOMER.
- H(+) + 5-methyltetrahydrofolate(2-) + dimethyl sulfide ⇌ trimethylsulfonium + (6S)-5,6,7,8-tetrahydrofolate in the intracellular. Trimethylsulfonium:tetrahydrofolate N-methyltransferase (EC 2.1.1.19), no gene assigned.
- (6R)-5,10-methylenetetrahydrofolate + H2O + glycine ⇌ L-serine + (6S)-5,6,7,8-tetrahydrofolate in the intracellular. 5,10-Methylenetetrahydrofolate:glycine hydroxymethyltransferase (EC 2.1.2.1), no gene assigned.
- H(+) + NADH(2-) + (6R)-5,10-methylenetetrahydrofolate ⇌ 5-methyltetrahydrofolate(2-) + NAD(+) in the intracellular. 5-methyltetrahydrofolate:NAD+ oxidoreductase (EC 1.5.1.20), no gene assigned.
- 2 H(+) + 2 reduced ferredoxin + (6R)-5,10-methylenetetrahydrofolate ⇌ 2 oxidized ferredoxin + 5-methyltetrahydrofolate(2-) in the intracellular. 5-methyltetrahydrofolate:ferredoxin oxidoreductase (EC 1.5.7.1), no gene assigned.
- (6R)-5,10-methylenetetrahydrofolate + NADP(+) ⇌ (6R)-5,10-methenyltetrahydrofolate + NADPH in the intracellular. 5,10-methylenetetrahydrofolate:NADP+ oxidoreductase (EC 1.5.1.5), no gene assigned.

Genes: TPEN_RS04890, TPEN_RS00500, TPEN_RS05195, TPEN_RS09270, MetaCyc_GHSG_1267_MONOMER, MetaCyc_GHSG_1524_MONOMER

Subsystem: One carbon pool by folate